Pathway: Biosynthesis of cofactors - Vibrio paracholerae (part 1 of 2)
KEGG pathway vpl01240
Organism: Vibrio paracholerae (Prokaryotes > Bacteria > other Gammaproteobacteria > Vibrio)
The steps and any description are KEGG's general ones. This genome's genes are matched to them by orthology.
Class: Pathway map

Heme biosynthesis, plants and bacteria, glutamate => heme (module M00121, complete in this genome):
Step 1: L-Glutamate => L-Glutamyl-tRNA(Glu). tRNA(Glu) + L-Glutamate + ATP <=> L-Glutamyl-tRNA(Glu) + Diphosphate + AMP (R05578, EC 6.1.1.17). Catalysed by glutamyl-tRNA synthetase: gltX (SA104470976_00596).
Step 2: L-Glutamyl-tRNA(Glu) => (S)-4-Amino-5-oxopentanoate. L-Glutamyl-tRNA(Glu) + NADPH + H+ <=> (S)-4-Amino-5-oxopentanoate + tRNA(Glu) + NADP+ (R04109, EC 1.2.1.70). Catalysed by glutamyl-tRNA reductase: hemA (SA104470976_00644).
Step 3: (S)-4-Amino-5-oxopentanoate => 5-Aminolevulinate. 5-Aminolevulinate <=> (S)-4-Amino-5-oxopentanoate (R02272, EC 5.4.3.8). Catalysed by glutamate-1-semialdehyde 2,1-aminomutase: hemL (SA104470976_02102).
Step 4: 5-Aminolevulinate => Porphobilinogen. 2 5-Aminolevulinate <=> Porphobilinogen + 2 H2O (R00036, EC 4.2.1.24). Catalysed by porphobilinogen synthase: hemB (SA104470976_02630).
Step 5: Porphobilinogen => Hydroxymethylbilane. 4 Porphobilinogen + H2O <=> Hydroxymethylbilane + 4 Ammonia (R00084, EC 2.5.1.61). Catalysed by hydroxymethylbilane synthase: hemC (SA104470976_02616).
Step 6: Hydroxymethylbilane => Uroporphyrinogen III. Hydroxymethylbilane <=> Uroporphyrinogen III + H2O (R03165, EC 4.2.1.75). Catalysed by uroporphyrinogen-III synthase: hemD (SA104470976_02617).
Step 7: Uroporphyrinogen III => Coproporphyrinogen III. Uroporphyrinogen III <=> Coproporphyrinogen III + 4 CO2 (R03197, EC 4.1.1.37). Catalysed by uroporphyrinogen decarboxylase: hemE (SA104470976_02392).
Step 8: Coproporphyrinogen III => Protoporphyrinogen IX. Coproporphyrinogen III + Oxygen <=> Protoporphyrinogen IX + 2 CO2 + 2 H2O (R03220, EC 1.3.3.3). Catalysed by coproporphyrinogen III oxidase: hemF (SA104470976_00071). Alternatively: Coproporphyrinogen III + 2 S-Adenosyl-L-methionine <=> Protoporphyrinogen IX + 2 CO2 + 2 L-Methionine + 2 5'-Deoxyadenosine (R06895, EC 1.3.98.3). Catalysed by oxygen-independent coproporphyrinogen III oxidase: hemN_2 (SA104470976_02620).
Step 9: Protoporphyrinogen IX => Protoporphyrin. Protoporphyrinogen IX + 3 Quinone <=> Protoporphyrin + 3 Hydroquinone (R09489, EC 1.3.5.3). Catalysed by menaquinone-dependent protoporphyrinogen oxidase: hemG (SA104470976_02689).
Step 10: Protoporphyrin => Heme. Protoporphyrin + Fe2+ <=> Heme + 2 H+ (R00310, EC 4.98.1.1). Catalysed by protoporphyrin/coproporphyrin ferrochelatase: hemH (SA104470976_01783).

Cobalamin biosynthesis, cobyrinate a,c-diamide => cobalamin (module M00122, complete in this genome):
Step 1: Cob(II)yrinate a,c diamide => Adenosyl cobyrinate a,c diamide. 2 ATP + 2 Cob(II)yrinate a,c diamide + [Reduced NADPH---hemoprotein reductase] <=> 2 Triphosphate + 2 Adenosyl cobyrinate a,c diamide + [Oxidized NADPH---hemoprotein reductase] (R12184, EC 2.5.1.17). Catalysed by cob(I)alamin adenosyltransferase: btuR (SA104470976_01733).
Step 2: Adenosyl cobyrinate a,c diamide => Adenosyl cobyrinate hexaamide. Adenosyl cobyrinate a,c diamide + 4 L-Glutamine + 4 ATP + 4 H2O <=> Adenosyl cobyrinate hexaamide + 4 L-Glutamate + 4 Orthophosphate + 4 ADP (R05225, EC 6.3.5.10). Catalysed by adenosylcobyric acid synthase: cobQ (SA104470976_03475).
Step 3: Adenosyl cobyrinate hexaamide => Adenosyl cobinamide. ATP + Adenosyl cobyrinate hexaamide + (R)-1-Aminopropan-2-ol <=> ADP + Orthophosphate + Adenosyl cobinamide (R07302, EC 6.3.1.10). Catalysed by adenosylcobinamide-phosphate synthase: SA104470976_00443.
Step 4: Adenosyl cobinamide => Adenosyl cobinamide phosphate. Adenosyl cobinamide + ATP <=> Adenosyl cobinamide phosphate + ADP (R05221, EC 2.7.1.156). Catalysed by adenosylcobinamide kinase / adenosylcobinamide-phosphate guanylyltransferase: cobU (SA104470976_00987). Alternatively: Adenosyl cobinamide + GTP <=> Adenosyl cobinamide phosphate + GDP (R06558, EC 2.7.1.156). Catalysed by adenosylcobinamide kinase / adenosylcobinamide-phosphate guanylyltransferase: cobU.
Alternative to steps 3-4: Adenosyl cobyrinate hexaamide => Adenosyl cobinamide phosphate. Adenosyl cobyrinate hexaamide + D-1-Aminopropan-2-ol O-phosphate + ATP <=> Adenosyl cobinamide phosphate + ADP + Orthophosphate (R06529, EC 6.3.1.10). Catalysed by adenosylcobinamide-phosphate synthase: SA104470976_00443.
Step 5: Adenosyl cobinamide phosphate => Adenosine-GDP-cobinamide. Adenosyl cobinamide phosphate + GTP <=> Adenosine-GDP-cobinamide + Diphosphate (R05222, EC 2.7.7.62). Catalysed by adenosylcobinamide kinase / adenosylcobinamide-phosphate guanylyltransferase: cobU.
Step 6: New starting compound: Dimethylbenzimidazole => N1-(5-Phospho-alpha-D-ribosyl)-5,6-dimethylbenzimidazole. Nicotinate D-ribonucleotide + Dimethylbenzimidazole <=> Nicotinate + N1-(5-Phospho-alpha-D-ribosyl)-5,6-dimethylbenzimidazole + H+ (R04148, EC 2.4.2.21). Catalysed by nicotinate-nucleotide--dimethylbenzimidazole phosphoribosyltransferase: cobT (SA104470976_00985).
Step 7: N1-(5-Phospho-alpha-D-ribosyl)-5,6-dimethylbenzimidazole => alpha-Ribazole. N1-(5-Phospho-alpha-D-ribosyl)-5,6-dimethylbenzimidazole + H2O <=> alpha-Ribazole + Orthophosphate (R04594, EC 3.1.3.73). Catalysed by alpha-ribazole phosphatase: SA104470976_00988.
Step 8: Adenosine-GDP-cobinamide + alpha-Ribazole => Cobamide coenzyme. Cobamide coenzyme + GMP <=> Adenosine-GDP-cobinamide + alpha-Ribazole (R05223, EC 2.7.8.26). Catalysed by adenosylcobinamide-GDP ribazoletransferase: cobS (SA104470976_00986).

Riboflavin biosynthesis, plants and bacteria, GTP => riboflavin/FMN/FAD (module M00125, complete in this genome):
Step 1: GTP => 2,5-Diamino-6-(5-phospho-D-ribosylamino)pyrimidin-4(3H)-one. GTP + 4 H2O <=> Formate + 2,5-Diamino-6-(5-phospho-D-ribosylamino)pyrimidin-4(3H)-one + 2 Orthophosphate (R00425, EC 3.5.4.25). Catalysed by GTP cyclohydrolase II: ribA (SA104470976_01008); 3,4-dihydroxy 2-butanone 4-phosphate synthase / GTP cyclohydrolase II: ribBA (SA104470976_00543).
Step 2: 2,5-Diamino-6-(5-phospho-D-ribosylamino)pyrimidin-4(3H)-one => 5-Amino-6-(5'-phosphoribosylamino)uracil. 2,5-Diamino-6-(5-phospho-D-ribosylamino)pyrimidin-4(3H)-one + H2O <=> 5-Amino-6-(5'-phosphoribosylamino)uracil + Ammonia (R03459, EC 3.5.4.26). Catalysed by diaminohydroxyphosphoribosylaminopyrimidine deaminase / 5-amino-6-(5-phosphoribosylamino)uracil reductase: ribD (SA104470976_00541).
Step 3: 5-Amino-6-(5'-phosphoribosylamino)uracil => 5-Amino-6-(5'-phospho-D-ribitylamino)uracil. 5-Amino-6-(5'-phospho-D-ribitylamino)uracil + NADP+ <=> 5-Amino-6-(5'-phosphoribosylamino)uracil + NADPH + H+ (R03458, EC 1.1.1.193). Catalysed by diaminohydroxyphosphoribosylaminopyrimidine deaminase / 5-amino-6-(5-phosphoribosylamino)uracil reductase: ribD.
Step 4: 5-Amino-6-(5'-phospho-D-ribitylamino)uracil => 5-Amino-6-(1-D-ribitylamino)uracil. 5-Amino-6-(5'-phospho-D-ribitylamino)uracil + H2O <=> 5-Amino-6-(1-D-ribitylamino)uracil + Orthophosphate (R07280, EC 3.1.3.104). Catalysed by FMN hydrolase / 5-amino-6-(5-phospho-D-ribitylamino)uracil phosphatase: yjjG_1 (SA104470976_02608).
Step 5: New starting compound: D-Ribulose 5-phosphate => L-3,4-Dihydroxybutan-2-one 4-phosphate. D-Ribulose 5-phosphate <=> L-3,4-Dihydroxybutan-2-one 4-phosphate + Formate (R07281, EC 4.1.99.12). Catalysed by 3,4-dihydroxy 2-butanone 4-phosphate synthase: ribB (SA104470976_02914); 3,4-dihydroxy 2-butanone 4-phosphate synthase / GTP cyclohydrolase II: ribBA.
Step 6: 5-Amino-6-(1-D-ribitylamino)uracil + L-3,4-Dihydroxybutan-2-one 4-phosphate => 6,7-Dimethyl-8-(D-ribityl)lumazine. 5-Amino-6-(1-D-ribitylamino)uracil + L-3,4-Dihydroxybutan-2-one 4-phosphate <=> 6,7-Dimethyl-8-(D-ribityl)lumazine + 2 H2O + Orthophosphate (R04457, EC 2.5.1.78). Catalysed by 6,7-dimethyl-8-ribityllumazine synthase: ribH (SA104470976_00544).
Step 7: 6,7-Dimethyl-8-(D-ribityl)lumazine => Riboflavin. 2 6,7-Dimethyl-8-(D-ribityl)lumazine <=> Riboflavin + 5-Amino-6-(1-D-ribitylamino)uracil (R00066, EC 2.5.1.9). Catalysed by riboflavin synthase: ribE (SA104470976_00542).
Step 8: Riboflavin => FMN. ATP + Riboflavin <=> ADP + FMN (R00549, EC 2.7.1.26). Catalysed by riboflavin kinase / FMN adenylyltransferase: ribF (SA104470976_02046).
Step 9: FMN => FAD. ATP + FMN <=> Diphosphate + FAD (R00161, EC 2.7.7.2). Catalysed by riboflavin kinase / FMN adenylyltransferase: ribF.

Menaquinone biosynthesis, chorismate (+ polyprenyl-PP) => menaquinol (module M00116, complete in this genome):
Step 1: Chorismate <=> Isochorismate (R01717, EC 5.4.4.2). Catalysed by menaquinone-specific isochorismate synthase: menF (SA104470976_01681).
Step 2: Isochorismate => 2-Succinyl-5-enolpyruvyl-6-hydroxy-3-cyclohexene-1-carboxylate. Isochorismate + 2-Oxoglutarate <=> 2-Succinyl-5-enolpyruvyl-6-hydroxy-3-cyclohexene-1-carboxylate + CO2 (R08165, EC 2.2.1.9). Catalysed by 2-succinyl-5-enolpyruvyl-6-hydroxy-3-cyclohexene-1-carboxylate synthase: menD (SA104470976_01680).
Step 3: 2-Succinyl-5-enolpyruvyl-6-hydroxy-3-cyclohexene-1-carboxylate => (1R,6R)-6-Hydroxy-2-succinylcyclohexa-2,4-diene-1-carboxylate. 2-Succinyl-5-enolpyruvyl-6-hydroxy-3-cyclohexene-1-carboxylate <=> (1R,6R)-6-Hydroxy-2-succinylcyclohexa-2,4-diene-1-carboxylate + Pyruvate (R08166, EC 4.2.99.20). Catalysed by 2-succinyl-6-hydroxy-2,4-cyclohexadiene-1-carboxylate synthase: menH (SA104470976_01679).
Step 4: (1R,6R)-6-Hydroxy-2-succinylcyclohexa-2,4-diene-1-carboxylate => 2-Succinylbenzoate. 2-Succinylbenzoate + H2O <=> (1R,6R)-6-Hydroxy-2-succinylcyclohexa-2,4-diene-1-carboxylate (R04031, EC 4.2.1.113). Catalysed by o-succinylbenzoate synthase: menC (SA104470976_01677).
Step 5: 2-Succinylbenzoate => 2-Succinylbenzoyl-CoA. ATP + 2-Succinylbenzoate + CoA <=> AMP + Diphosphate + 2-Succinylbenzoyl-CoA (R04030, EC 6.2.1.26). Catalysed by o-succinylbenzoate---CoA ligase: menE (SA104470976_01676).
Step 6: 2-Succinylbenzoyl-CoA => 1,4-Dihydroxy-2-naphthoyl-CoA. 2-Succinylbenzoyl-CoA <=> 1,4-Dihydroxy-2-naphthoyl-CoA + H2O (R07263, EC 4.1.3.36). Catalysed by naphthoate synthase: menB (SA104470976_01678).
Step 7: 1,4-Dihydroxy-2-naphthoyl-CoA => 1,4-Dihydroxy-2-naphthoate. 1,4-Dihydroxy-2-naphthoyl-CoA + H2O <=> 1,4-Dihydroxy-2-naphthoate + CoA (R07262, EC 3.1.2.28). Catalysed by 1,4-dihydroxy-2-naphthoyl-CoA hydrolase: ydiI (SA104470976_03345).
Step 8: 1,4-Dihydroxy-2-naphthoate + all-trans-Polyprenyl diphosphate => Demethylmenaquinol. all-trans-Polyprenyl diphosphate + 1,4-Dihydroxy-2-naphthoate <=> Demethylmenaquinol + Diphosphate + CO2 (R10757, EC 2.5.1.74). Catalysed by 1,4-dihydroxy-2-naphthoate polyprenyltransferase: menA (SA104470976_00162).
Step 9: Demethylmenaquinol => Menaquinol. Demethylmenaquinol + S-Adenosyl-L-methionine <=> Menaquinol + S-Adenosyl-L-homocysteine (R09736, EC 2.1.1.163). Catalysed by demethylmenaquinone methyltransferase / 2-methoxy-6-polyprenyl-1,4-benzoquinol methylase: ubiE (SA104470976_02647).

Ubiquinone biosynthesis, prokaryotes, chorismate (+ polyprenyl-PP) => ubiquinol (module M00117, complete in this genome):
Step 1: Chorismate <=> 4-Hydroxybenzoate. 4-Hydroxybenzoate + Pyruvate <=> Chorismate (R01302, EC 4.1.3.40). Catalysed by chorismate lyase: ubiC (SA104470976_02635).
Step 2: 4-Hydroxybenzoate + all-trans-Polyprenyl diphosphate => 4-Hydroxy-3-polyprenylbenzoate. all-trans-Polyprenyl diphosphate + 4-Hydroxybenzoate <=> 4-Hydroxy-3-polyprenylbenzoate + Diphosphate (R05000, EC 2.5.1.39). Catalysed by 4-hydroxybenzoate polyprenyltransferase: ubiA (SA104470976_02636).
Step 3: 4-Hydroxy-3-polyprenylbenzoate => 2-Polyprenylphenol. 2-Polyprenylphenol + CO2 <=> 4-Hydroxy-3-polyprenylbenzoate (R04985, EC 4.1.1.98). Catalysed by 4-hydroxy-3-polyprenylbenzoate decarboxylase: ubiD (SA104470976_02421); flavin prenyltransferase: ubiX (SA104470976_00285).
Step 4: 2-Polyprenylphenol => 2-Polyprenyl-6-hydroxyphenol. 2-Polyprenylphenol + NADPH + H+ + Oxygen <=> 2-Polyprenyl-6-hydroxyphenol + NADP+ + H2O (R08768, EC 1.14.13.240). Catalysed by 2-polyprenylphenol 6-hydroxylase: ubiF_1 (SA104470976_00354).
Step 5: 2-Polyprenyl-6-hydroxyphenol => 2-Polyprenyl-6-methoxyphenol. 2-Polyprenyl-6-hydroxyphenol + S-Adenosyl-L-methionine <=> 2-Polyprenyl-6-methoxyphenol + S-Adenosyl-L-homocysteine (R08769, EC 2.1.1.222). Catalysed by 2-polyprenyl-6-hydroxyphenyl methylase / 3-demethylubiquinone-9 3-methyltransferase: ubiG (SA104470976_01002).
Step 6: 2-Polyprenyl-6-methoxyphenol => 2-Methoxy-6-all-trans-polyprenyl-1,4-benzoquinol. 2-Polyprenyl-6-methoxyphenol + Oxygen <=> 2-Methoxy-6-all-trans-polyprenyl-1,4-benzoquinol + H2O (R12658, EC 1.14.13.-). Catalysed by 2-octaprenyl-6-methoxyphenol hydroxylase: ubiH (SA104470976_00353).
Step 7: 2-Methoxy-6-all-trans-polyprenyl-1,4-benzoquinol => 5-Methoxy-2-methyl-3-(all-trans-polyprenyl)benzene-1,4-diol. S-Adenosyl-L-methionine + 2-Methoxy-6-all-trans-polyprenyl-1,4-benzoquinol <=> S-Adenosyl-L-homocysteine + 5-Methoxy-2-methyl-3-(all-trans-polyprenyl)benzene-1,4-diol (R09737, EC 2.1.1.201). Catalysed by demethylmenaquinone methyltransferase / 2-methoxy-6-polyprenyl-1,4-benzoquinol methylase: ubiE.
Step 8: 5-Methoxy-2-methyl-3-(all-trans-polyprenyl)benzene-1,4-diol => 3-Demethylubiquinol. 5-Methoxy-2-methyl-3-(all-trans-polyprenyl)benzene-1,4-diol + Reduced acceptor + Oxygen <=> 3-Demethylubiquinol + Acceptor + H2O (R12067, EC 1.14.99.60). Catalysed by 3-demethoxyubiquinol 3-hydroxylase: ubiF_2 (SA104470976_01805).
Step 9: 3-Demethylubiquinol => Ubiquinol. S-Adenosyl-L-methionine + 3-Demethylubiquinol <=> S-Adenosyl-L-homocysteine + Ubiquinol (R12657, EC 2.1.1.64). Catalysed by 2-polyprenyl-6-hydroxyphenyl methylase / 3-demethylubiquinone-9 3-methyltransferase: ubiG.

Thiamine biosynthesis, prokaryotes, AIR (+ DXP/tyrosine) => TMP/TPP (module M00127, complete in this genome):
Step 1: Sulfur-carrier protein => Adenylyl-[sulfur-carrier protein]. Sulfur-carrier protein + ATP <=> Adenylyl-[sulfur-carrier protein] + Diphosphate (R07459, EC 2.7.7.73). Catalysed by sulfur carrier protein ThiS adenylyltransferase: thiF (SA104470976_02678).
Step 2: Adenylyl-[sulfur-carrier protein] => Thiocarboxy-[sulfur-carrier protein]. [Enzyme]-S-sulfanylcysteine + Adenylyl-[sulfur-carrier protein] + Reduced acceptor <=> AMP + Thiocarboxy-[sulfur-carrier protein] + [Enzyme]-cysteine + Acceptor (R07461, EC 2.8.1.4). Catalysed by tRNA uracil 4-sulfurtransferase: thiI (SA104470976_01873).
Step 3: New starting compound: L-Tyrosine => Iminoglycine. L-Tyrosine + S-Adenosyl-L-methionine + Reduced acceptor <=> Iminoglycine + 4-Cresol + 5'-Deoxyadenosine + L-Methionine + Acceptor (R10246, EC 4.1.99.19). Catalysed by 2-iminoacetate synthase: thiH (SA104470976_02675).
Step 4: 1-Deoxy-D-xylulose 5-phosphate + Iminoglycine + Thiocarboxy-[sulfur-carrier protein] => 2-[(2R,5Z)-2-Carboxy-4-methylthiazol-5(2H)-ylidene]ethyl phosphate. 1-Deoxy-D-xylulose 5-phosphate + Iminoglycine + Thiocarboxy-[sulfur-carrier protein] <=> 2-[(2R,5Z)-2-Carboxy-4-methylthiazol-5(2H)-ylidene]ethyl phosphate + Sulfur-carrier protein + 2 H2O (R10247, EC 2.8.1.10). Catalysed by thiazole synthase: thiG (SA104470976_02676).
Step 5: 2-[(2R,5Z)-2-Carboxy-4-methylthiazol-5(2H)-ylidene]ethyl phosphate => 2-(2-Carboxy-4-methylthiazol-5-yl)ethyl phosphate. Reaction R09977. No gene is listed for this step.
Step 6: New starting compound: Aminoimidazole ribotide => 4-Amino-2-methyl-5-(phosphooxymethyl)pyrimidine. Aminoimidazole ribotide + S-Adenosyl-L-methionine <=> 4-Amino-2-methyl-5-(phosphooxymethyl)pyrimidine + 5'-Deoxyadenosine + L-Methionine + Formate + CO (R03472, EC 4.1.99.17). Catalysed by phosphomethylpyrimidine synthase: thiC (SA104470976_02680).
Step 7: 4-Amino-2-methyl-5-(phosphooxymethyl)pyrimidine => 4-Amino-5-hydroxymethyl-2-methylpyrimidine diphosphate. ATP + 4-Amino-2-methyl-5-(phosphooxymethyl)pyrimidine <=> ADP + 4-Amino-5-hydroxymethyl-2-methylpyrimidine diphosphate (R04509, EC 2.7.4.7). Catalysed by hydroxymethylpyrimidine/phosphomethylpyrimidine kinase: thiD (SA104470976_01041).
Step 8: 4-Amino-5-hydroxymethyl-2-methylpyrimidine diphosphate + 2-(2-Carboxy-4-methylthiazol-5-yl)ethyl phosphate => Thiamin monophosphate. 4-Amino-5-hydroxymethyl-2-methylpyrimidine diphosphate + 2-(2-Carboxy-4-methylthiazol-5-yl)ethyl phosphate <=> Thiamin monophosphate + Diphosphate + CO2 (R10712, EC 2.5.1.3). Catalysed by thiamine-phosphate pyrophosphorylase: thiE (SA104470976_02679).
Step 9: Thiamin monophosphate => Thiamin diphosphate. ATP + Thiamin monophosphate <=> ADP + Thiamin diphosphate (R00617, EC 2.7.4.16). Catalysed by thiamine-monophosphate kinase: thiL (SA104470976_00546).

Ubiquinone biosynthesis, O2-independent, prokaryotes, chorismate (+ polyprenyl-PP) => ubiquinol (module M00989, complete in this genome):
Step 1: Chorismate <=> 4-Hydroxybenzoate. Reaction R01302 (ubiC), as in step 1 of module M00117.
Step 2: 4-Hydroxybenzoate + all-trans-Polyprenyl diphosphate => 4-Hydroxy-3-polyprenylbenzoate. Reaction R05000 (ubiA), as in step 2 of module M00117.
Step 3: 4-Hydroxy-3-polyprenylbenzoate => 2-Polyprenylphenol. Reaction R04985 (ubiD, ubiX), as in step 3 of module M00117.
Step 4: 2-Polyprenylphenol => 2-Polyprenyl-6-hydroxyphenol. 2-Polyprenylphenol + Prephenate + Acceptor <=> 2-Polyprenyl-6-hydroxyphenol + Phenylpyruvate + CO2 + Reduced acceptor (R13439, EC 1.97.1.15). Catalysed by 2-(all-trans-polyprenyl)phenol 6-hydroxylase (prephenate) UbiU: yhbU_2 (SA104470976_02073); 2-(all-trans-polyprenyl)phenol 6-hydroxylase (prephenate) UbiV: SA104470976_02074.
Step 5: 2-Polyprenyl-6-hydroxyphenol => 2-Polyprenyl-6-methoxyphenol. Reaction R08769 (ubiG), as in step 5 of module M00117.
Step 6: 2-Polyprenyl-6-methoxyphenol => 2-Methoxy-6-all-trans-polyprenyl-1,4-benzoquinol. 2-Polyprenyl-6-methoxyphenol + Prephenate + Acceptor <=> 2-Methoxy-6-all-trans-polyprenyl-1,4-benzoquinol + Phenylpyruvate + CO2 + Reduced acceptor (R13440, EC 1.97.1.15). Catalysed by 2-(all-trans-polyprenyl)phenol 6-hydroxylase (prephenate) UbiU: yhbU_2; 2-(all-trans-polyprenyl)phenol 6-hydroxylase (prephenate) UbiV: SA104470976_02074.
Step 7: 2-Methoxy-6-all-trans-polyprenyl-1,4-benzoquinol => 5-Methoxy-2-methyl-3-(all-trans-polyprenyl)benzene-1,4-diol. Reaction R09737 (ubiE), as in step 7 of module M00117.
Step 8: 5-Methoxy-2-methyl-3-(all-trans-polyprenyl)benzene-1,4-diol => 3-Demethylubiquinol. 5-Methoxy-2-methyl-3-(all-trans-polyprenyl)benzene-1,4-diol + Prephenate + Acceptor <=> 3-Demethylubiquinol + Phenylpyruvate + CO2 + Reduced acceptor (R13441, EC 1.97.1.15). Catalysed by 2-(all-trans-polyprenyl)phenol 6-hydroxylase (prephenate) UbiU: yhbU_2; 2-(all-trans-polyprenyl)phenol 6-hydroxylase (prephenate) UbiV: SA104470976_02074.
Step 9: 3-Demethylubiquinol => Ubiquinol. Reaction R12657 (ubiG), as in step 9 of module M00117.

Pyridoxal phosphate biosynthesis, erythrose-4P => pyridoxal-P (module M00124, complete in this genome):
Step 1: D-Erythrose 4-phosphate <=> 4-Phospho-D-erythronate. D-Erythrose 4-phosphate + NAD+ + H2O <=> 4-Phospho-D-erythronate + NADH + H+ (R01825, EC 1.2.1.72). Catalysed by D-erythrose 4-phosphate dehydrogenase: epd (SA104470976_02224).
Step 2: 4-Phospho-D-erythronate <=> 2-Oxo-3-hydroxy-4-phosphobutanoate. 4-Phospho-D-erythronate + NAD+ <=> 2-Oxo-3-hydroxy-4-phosphobutanoate + NADH + H+ (R04210, EC 1.1.1.290). Catalysed by erythronate-4-phosphate dehydrogenase: pdxB (SA104470976_00708).
Step 3: 2-Oxo-3-hydroxy-4-phosphobutanoate <=> O-Phospho-4-hydroxy-L-threonine. O-Phospho-4-hydroxy-L-threonine + 2-Oxoglutarate <=> 2-Oxo-3-hydroxy-4-phosphobutanoate + L-Glutamate (R05085, EC 2.6.1.52). Catalysed by phosphoserine aminotransferase: serC (SA104470976_00910).
Step 4: O-Phospho-4-hydroxy-L-threonine => 2-Amino-3-oxo-4-phosphonooxybutyrate. O-Phospho-4-hydroxy-L-threonine + NAD+ <=> 2-Amino-3-oxo-4-phosphonooxybutyrate + NADH + H+ (R05681, EC 1.1.1.262). Catalysed by 4-hydroxythreonine-4-phosphate dehydrogenase: pdxA (SA104470976_02266).
Step 5: 2-Amino-3-oxo-4-phosphonooxybutyrate => 3-Amino-2-oxopropyl phosphate. 2-Amino-3-oxo-4-phosphonooxybutyrate <=> 3-Amino-2-oxopropyl phosphate + CO2 (R07406, EC 1.1.1.262). Catalysed by 4-hydroxythreonine-4-phosphate dehydrogenase: pdxA.
Step 6: 3-Amino-2-oxopropyl phosphate => Pyridoxine phosphate. 3-Amino-2-oxopropyl phosphate + 1-Deoxy-D-xylulose 5-phosphate <=> Pyridoxine phosphate + Orthophosphate + 2 H2O (R05838, EC 2.6.99.2). Catalysed by pyridoxine 5-phosphate synthase: pdxJ (SA104470976_00369).
Step 7: Pyridoxine phosphate => Pyridoxal phosphate. Pyridoxine phosphate + Oxygen <=> Hydrogen peroxide + Pyridoxal phosphate (R00278, EC 1.4.3.5). Catalysed by pyridoxamine 5'-phosphate oxidase: pdxH (SA104470976_02892).

De novo pyrimidine biosynthesis, glutamine (+ PRPP) => UMP (module M00051, complete in this genome):
Step 1: L-Glutamine => Carbamoyl phosphate. 2 ATP + L-Glutamine + HCO3- + H2O <=> 2 ADP + Orthophosphate + L-Glutamate + Carbamoyl phosphate (R00575, EC 6.3.5.5). Catalysed by carbamoyl-phosphate synthase large subunit: carB (SA104470976_00436); carbamoyl-phosphate synthase small subunit: carA (SA104470976_00435).
Step 2: Carbamoyl phosphate => N-Carbamoyl-L-aspartate. Carbamoyl phosphate + L-Aspartate <=> Orthophosphate + N-Carbamoyl-L-aspartate (R01397, EC 2.1.3.2). Catalysed by aspartate carbamoyltransferase catalytic subunit: pyrB (SA104470976_00312); aspartate carbamoyltransferase regulatory subunit: pyrI (SA104470976_00311).
Step 3: N-Carbamoyl-L-aspartate => (S)-Dihydroorotate. (S)-Dihydroorotate + H2O <=> N-Carbamoyl-L-aspartate (R01993, EC 3.5.2.3). Catalysed by dihydroorotase: pyrC (SA104470976_02726).
Step 4: (S)-Dihydroorotate => Orotate. (S)-Dihydroorotate + Quinone <=> Orotate + Hydroquinone (R01868, EC 1.3.5.2). Catalysed by dihydroorotate dehydrogenase: pyrD (SA104470976_01227).
Step 5: Orotate + 5-Phospho-alpha-D-ribose 1-diphosphate => Orotidine 5'-phosphate. Orotidine 5'-phosphate + Diphosphate <=> Orotate + 5-Phospho-alpha-D-ribose 1-diphosphate (R01870, EC 2.4.2.10). Catalysed by orotate phosphoribosyltransferase: pyrE (SA104470976_02533).
Step 6: Orotidine 5'-phosphate => UMP. Orotidine 5'-phosphate <=> UMP + CO2 (R00965, EC 4.1.1.23). Catalysed by orotidine-5'-phosphate decarboxylase: pyrF (SA104470976_01623).

Pyrimidine ribonucleotide biosynthesis, UMP => UDP/UTP,CDP/CTP (module M00052, complete in this genome):
Step 1: UMP <=> UDP. ATP + UMP <=> ADP + UDP (R00158, EC 2.7.4.22). Catalysed by uridylate kinase: pyrH (SA104470976_00554).
Step 2: UDP <=> UTP. ATP + UDP <=> ADP + UTP (R00156, EC 2.7.4.6). Catalysed by nucleoside-diphosphate kinase: ndk (SA104470976_01975).
Step 3: UTP => CTP. ATP + UTP + Ammonia <=> ADP + Orthophosphate + CTP (R00571, EC 6.3.4.2). Catalysed by CTP synthase: pyrG (SA104470976_00378). Alternatively: ATP + UTP + L-Glutamine + H2O <=> ADP + Orthophosphate + CTP + L-Glutamate (R00573, EC 6.3.4.2). Catalysed by CTP synthase: pyrG.
Step 4: CTP <=> CDP. ATP + CDP <=> ADP + CTP (R00570, EC 2.7.4.6). Catalysed by nucleoside-diphosphate kinase: ndk.

NAD biosynthesis, aspartate => quinolinate => NAD (module M00115, complete in this genome):
Step 1: L-Aspartate => Iminoaspartate. L-Aspartate + Oxygen <=> Iminoaspartate + Hydrogen peroxide (R00481, EC 1.4.3.16). Catalysed by L-aspartate oxidase: nadB (SA104470976_00359).
